Cardiolipin Biosynthesis CL(a-13:0/24:0/25:0/a-25:0) (SMP0345214)

Organism: Mus musculus
Category: Metabolite Pathway / Metabolic

Summary
Cardiolipin (CL) is an important component of the inner mitochondrial membrane where it constitutes about 20% of the total lipid composition. It is essential for the optimal function of numerous enzymes that are involved in mitochondrial energy metabolism (Wikipedia). Cardiolipin biosynthesis occurs mainly in the mitochondria, but there also exists an alternative synthesis route for CDP-diacylglycerol that takes place in the endoplasmic reticulum. This second route may supplement this pathway. All membrane-localized enzymes are coloured dark green in the image. First, dihydroxyacetone phosphate (or glycerone phosphate) from glycolysis is used by the cytosolic enzyme glycerol-3-phosphate dehydrogenase [NAD(+)] to synthesize sn-glycerol 3-phosphate. Second, the mitochondrial outer membrane enzyme glycerol-3-phosphate acyltransferase esterifies an acyl-group to the sn-1 position of sn-glycerol 3-phosphate to form 1-acyl-sn-glycerol 3-phosphate (lysophosphatidic acid or LPA). Third, the enzyme 1-acyl-sn-glycerol-3-phosphate acyltransferase converts LPA into phosphatidic acid (PA or 1,2-diacyl-sn-glycerol 3-phosphate) by esterifying an acyl-group to the sn-2 position of the glycerol backbone. PA is then transferred to the inner mitochondrial membrane to continue cardiolipin synthesis. Fourth, magnesium-dependent phosphatidate cytidylyltransferase catalyzes the conversion of PA into CDP-diacylglycerol. Fifth, CDP-diacylglycerol--glycerol-3-phosphate 3-phosphatidyltransferase synthesizes phosphatidylglycerophosphate (PGP). Sixth, phosphatidylglycerophosphatase and protein-tyrosine phosphatase dephosphorylates PGP to form phosphatidylglycerol (PG). Last, cardiolipin synthase catalyzes the synthesis of cardiolipin by transferring a phosphatidyl group from a second CDP-diacylglycerol to PG. It requires a divalent metal cation cofactor.

Proteins
Glycerol-3-phosphate dehydrogenase [NAD(+)], cytoplasmic (Gpd1, P13707); Glycerol-3-phosphate dehydrogenase [NAD(+)], cytoplasmic (Gpd1, Q5DTS5); 1-Acyl-sn-glycerol-3-phosphate acyltransferase epsilon (Agpat5, Q9D1E8); 1-acyl-sn-glycerol-3-phosphate acyltransferase epsilon (Agpat5, Q8CGN6); Phosphatidate cytidylyltransferase 2 (Cds2, Q99L43); Phosphatidate cytidylyltransferase 2 (Cds2, Q6NSU1); CDP-diacylglycerol--glycerol-3-phosphate 3-phosphatidyltransferase, mitochondrial (Pgs1, Q8BHF7); CDP-diacylglycerol--glycerol-3-phosphate 3-phosphatidyltransferase, mitochondrial (Pgs1, Q8R4R7); Phosphatidylglycerophosphatase and protein-tyrosine phosphatase 1 (Ptpmt1, Q66GT5); Phosphatidylglycerophosphatase and protein-tyrosine phosphatase 1 (Ptpmt1, Q9D622); Glycerol-3-phosphate acyltransferase; Cardiolipin synthase

Genes in the diagram
Gpam, Crls1

Metabolites
Anteisotridecanoyl-CoA; Coenzyme A; Cytidine monophosphate; Cytidine triphosphate; Dihydroxyacetone phosphate; Glycerol 3-phosphate; Hydrogen Ion; LysoPA(a-13:0/0:0); NAD; NADH; PG(16:0/16:0); Phosphate; Pyrophosphate; Tetracosanoyl-CoA  ; Water

Reactions among these elements
1. Dihydroxyacetone phosphate + NADH => Glycerol 3-phosphate + NAD; enzyme: Glycerol-3-phosphate dehydrogenase [NAD(+)], cytoplasmic (Gpd1)
2. Anteisotridecanoyl-CoA + Glycerol 3-phosphate => Coenzyme A + LysoPA(a-13:0/0:0); enzyme: Glycerol-3-phosphate acyltransferase

References
PMID 3027100, PMID 3755721, PMID 3015943, PMID 1721057, PMID 16682971, PMID 16141072